Transport in Paenibacillus senegalensis JC66 type strain JC66
Subsystem of EMBL GEMs Paenibacillus senegalensis JC66 type strain JC66, a genome-scale metabolic model of Paenibacillus senegalensis JC66 type strain JC66. It holds 75 reactions and 94 genes.
The model file names no subsystems; reactions are grouped by the subsystem or pathway that their identifiers have in BiGG, VMH, KEGG or MetaCyc, so a group may be only a fragment of its pathway.

1. 2 Phosphoglycolate transport inout via proton symport
   H+ [extracellular space] + 2-Phosphoglycolate [extracellular space] <-> 2-Phosphoglycolate [cytosol] + H+ [cytosol]

2. 3  AMP transport inout via proton symport
   3'-AMP [extracellular space] + H+ [extracellular space] <-> H+ [cytosol] + 3'-AMP [cytosol]

3. 3  CMP transport in via proton symport
   3'-cmp [extracellular space] + H+ [extracellular space] <-> H+ [cytosol] + 3'-cmp [cytosol]

4. Guanosine 3  phsophate transport inout via proton symport
   3'-GMP [extracellular space] + H+ [extracellular space] <-> H+ [cytosol] + 3'-GMP [cytosol]

5. 3  UMP transport in via proton symport
   3'-UMP [extracellular space] + H+ [extracellular space] <-> H+ [cytosol] + 3'-UMP [cytosol]

6. L arabinitol transport via passive diffusion
   L Arabinitol [extracellular space] <-> L Arabinitol [cytosol]

7. N-Acetyl-D-glucosamine transport via PEP:Pyr PTS
   Phosphoenolpyruvate [cytosol] + N-Acetyl-D-glucosamine [extracellular space] -> N-Acetyl-D-glucosamine 6-phosphate [cytosol] + Pyruvate [cytosol]
   Genes: WP_010269929.1 and WP_010272971.1 and WP_010274969.1

8. L-arabinose transport via ABC system, EC 3.6.3.17
   ATP [cytosol] + H2O [cytosol] + L-Arabinose [extracellular space] -> ADP [cytosol] + L-Arabinose [cytosol] + H+ [cytosol] + Phosphate [cytosol]
   Genes: WP_010272241.1 or (WP_010272689.1 and WP_010275656.1 and WP_010277285.1)

9. L-arabinose transport via proton symport
   L-Arabinose [extracellular space] + H+ [extracellular space] <-> L-Arabinose [cytosol] + H+ [cytosol]
   Genes: WP_010274301.1

10. Calcium efflux  via ABC system, EC 3.6.3, 3.6.3.8
   ATP [cytosol] + Calcium [cytosol] + H2O [cytosol] -> ADP [cytosol] + H+ [cytosol] + Phosphate [cytosol] + Calcium [extracellular space]
   Genes: WP_010269813.1

11. Cadmium transport out via ABC system, EC 3.6.3.46
   ATP [cytosol] + Cadmium [cytosol] + H2O [cytosol] -> ADP [cytosol] + H+ [cytosol] + Phosphate [cytosol] + Cadmium [extracellular space]
   Genes: WP_010276330.1

12. Cadminum transport out via antiport
   Cadmium [cytosol] + H+ [extracellular space] + Potassium [extracellular space] -> H+ [cytosol] + Potassium [cytosol] + Cadmium [extracellular space]
   Genes: WP_010277552.1

13. Citrate transport in via Ni complex
   Citrate [extracellular space] + H+ [extracellular space] + Nickel [extracellular space] -> Citrate [cytosol] + H+ [cytosol] + Nickel [cytosol]

14. Cobalt transport via ABC system
   ATP [cytosol] + H2O [cytosol] + Co2+ [extracellular space] -> ADP [cytosol] + Co2+ [cytosol] + H+ [cytosol] + Phosphate [cytosol]
   Genes: WP_010271722.1 and WP_010271723.1

15. L-carnitine transport via ABC system
   ATP [cytosol] + H2O [cytosol] + L-Carnitine [extracellular space] -> ADP [cytosol] + L-Carnitine [cytosol] + H+ [cytosol] + Phosphate [cytosol]
   Genes: (WP_010272522.1 and WP_010278433.1) or (WP_010278429.1 and WP_010278431.1 and WP_010278435.1)

16. Chromate transport out via proton antiport
   H+ [extracellular space] + Chromate [cytosol] -> H+ [cytosol] + Chromate [extracellular space]
   Genes: WP_052310074.1 or WP_081505173.1

17. Copper export via ATPase, EC 3.6.3.4
   ATP [cytosol] + Cu2+ [cytosol] + H2O [cytosol] -> ADP [cytosol] + H+ [cytosol] + Phosphate [cytosol] + Cu2+ [extracellular space]
   Genes: WP_010268159.1 or WP_010272743.1

18. Dodecanoate transport via proton symport
   Dodecanoate (n-C12:0) [periplasm] + H+ [periplasm] -> Dodecanoate (n-C12:0) [cytosol] + H+ [cytosol]

19. Dipeptide transport via ABC system  cgly
   ATP [cytosol] + H2O [cytosol] + Cys-Gly [extracellular space] -> ADP [cytosol] + Cys-Gly [cytosol] + H+ [cytosol] + Phosphate [cytosol]
   Genes: WP_010267982.1 and WP_010267983.1 and WP_010267984.1 and WP_010267985.1

20. Ethanesulfonate transport via ABC system
   ATP [cytosol] + H2O [cytosol] + Ethanesulfonate [extracellular space] -> ADP [cytosol] + H+ [cytosol] + Phosphate [cytosol] + Ethanesulfonate [cytosol]
   Genes: WP_010268206.1 and WP_010268208.1 and WP_010272770.1

21. Iron (II) transport via ABC system
   ATP [cytosol] + H2O [cytosol] + Fe2+ [extracellular space] -> ADP [cytosol] + Fe2+ [cytosol] + H+ [cytosol] + Phosphate [cytosol]
   Genes: WP_010279899.1 or (WP_010277767.1 and WP_010278574.1) or (WP_010268774.1 and WP_010268776.1 and WP_010268780.1)

22. Iron (III) transport via ABC system, EC 3.6.3.30
   ATP [cytosol] + H2O [cytosol] + Fe3+ [extracellular space] -> ADP [cytosol] + Fe3+ [cytosol] + H+ [cytosol] + Phosphate [cytosol]
   Genes: (WP_010277767.1 and WP_010278574.1) or (WP_010268868.1 and WP_010275154.1 and WP_010275561.1) or (WP_010268868.1 and WP_010275561.1 and WP_010275565.1)

23. Iron  III  dicitrate transport via ABC system
   ATP [cytosol] + H2O [cytosol] + 2 Citrate [extracellular space] + Fe3+ [extracellular space] -> ADP [cytosol] + 2 Citrate [cytosol] + Fe3+ [cytosol] + H+ [cytosol] + Phosphate [cytosol]
   Genes: WP_010275214.1 and WP_010277782.1 and WP_010277787.1

24. D-galactose transport via ABC system, EC 3.6.3.17
   ATP [cytosol] + H2O [cytosol] + D-Galactose [extracellular space] -> ADP [cytosol] + D-Galactose [cytosol] + H+ [cytosol] + Phosphate [cytosol]
   Genes: WP_010276076.1 and WP_010277921.1 and WP_010277922.1

25. D galactose transport in via proton symport
   D-Galactose [extracellular space] + H+ [extracellular space] -> D-Galactose [cytosol] + H+ [cytosol]
   Genes: WP_010275189.1

26. Galactitol transport via PEP:Pyr PTS
   Phosphoenolpyruvate [cytosol] + Galactitol [extracellular space] -> Galactitol 1-phosphate [cytosol] + Pyruvate [cytosol]

27. D-glucosamine transport via PEP:Pyr PTS
   Phosphoenolpyruvate [cytosol] + D-Glucosamine [extracellular space] -> D-Glucosamine 6-phosphate [cytosol] + Pyruvate [cytosol]
   Genes: (WP_010269929.1 and WP_010272971.1 and WP_026021487.1) or (WP_010272971.1 and WP_010274969.1 and WP_010276676.1 and WP_010276679.1 and WP_010276682.1)

28. Gamma butyrobetaine transport in via ABC system
   ATP [cytosol] + H2O [cytosol] + Gamma-butyrobetaine [extracellular space] -> ADP [cytosol] + Gamma-butyrobetaine [cytosol] + H+ [cytosol] + Phosphate [cytosol]
   Genes: WP_010278429.1 and WP_010278431.1 and WP_010278435.1

29. D-glucose transport via ABC system, EC 3.6.3.17
   ATP [cytosol] + H2O [cytosol] + D-Glucose [extracellular space] -> ADP [cytosol] + D-Glucose [cytosol] + H+ [cytosol] + Phosphate [cytosol]
   Genes: (WP_010269032.1 and WP_010273232.1 and WP_010274315.1) or (WP_010276076.1 and WP_010277921.1 and WP_010277922.1)

30. D gluconate transport via proton symport
   H+ [extracellular space] + D Gluconate [extracellular space] -> H+ [cytosol] + D Gluconate [cytosol]

31. D-gluconate transport via proton symport, reversible
   D-Gluconate [extracellular space] + H+ [extracellular space] <-> D-Gluconate [cytosol] + H+ [cytosol]
   Genes: WP_010272546.1

32. D-glucose transport via PEP:Pyr PTS
   Phosphoenolpyruvate [cytosol] + D-Glucose [extracellular space] -> D-Glucose 6-phosphate [cytosol] + Pyruvate [cytosol]
   Genes: (WP_010269929.1 and WP_010272971.1 and WP_026021487.1) or (WP_010272971.1 and WP_010274969.1 and WP_010276676.1 and WP_010276679.1 and WP_010276682.1)

33. L-glutamate transport via ABC system, EC 3.6.3.21
   ATP [cytosol] + H2O [cytosol] + L-Glutamate [extracellular space] -> ADP [cytosol] + L-Glutamate [cytosol] + H+ [cytosol] + Phosphate [cytosol]
   Genes: WP_010269278.1 and WP_010269280.1

34. L glutamate transport via proton symport  reversible
   L-Glutamate [extracellular space] + H+ [extracellular space] <-> L-Glutamate [cytosol] + H+ [cytosol]
   Genes: WP_026021117.1

35. Na+/glutamate symport
   L-Glutamate [extracellular space] + Sodium [extracellular space] -> L-Glutamate [cytosol] + Sodium [cytosol]
   Genes: WP_026021117.1

36. Glycine betaine transport via ABC system
   ATP [cytosol] + H2O [cytosol] + Glycine betaine [extracellular space] -> ADP [cytosol] + Glycine betaine [cytosol] + H+ [cytosol] + Phosphate [cytosol]
   Genes: (WP_010272522.1 and WP_010278433.1) or (WP_010269250.1 and WP_010269251.1 and WP_010269253.1) or (WP_010278429.1 and WP_010278431.1 and WP_010278435.1)

37. Glycine betaine transport via proton symport, reversible
   Glycine betaine [extracellular space] + H+ [extracellular space] <-> Glycine betaine [cytosol] + H+ [cytosol]
   Genes: WP_010272729.1

38. Sn-Glycerol 3-phosphate transport via ABC system, EC 3.6.3.20
   ATP [cytosol] + H2O [cytosol] + Glycerol 3-phosphate [extracellular space] -> ADP [cytosol] + Glycerol 3-phosphate [cytosol] + H+ [cytosol] + Phosphate [cytosol]
   Genes: WP_010269002.1 and WP_010277289.1 and WP_026021403.1

39. Hexadecanoate transport via proton symport
   H+ [periplasm] + Hexadecanoate (n-C16:0) [periplasm] -> H+ [cytosol] + Hexadecanoate (n-C16:0) [cytosol]

40. Mercury transport
   Hg2+ [extracellular space] <-> Hg2+ [cytosol]
   Genes: WP_010268158.1

41. Lactose transport via ABC system (import)
   ATP [cytosol] + H2O [cytosol] + Lactose [extracellular space] -> ADP [cytosol] + H+ [cytosol] + Lactose [cytosol] + Phosphate [cytosol]
   Genes: (WP_010274641.1 and WP_010275765.1 and WP_042121918.1) or (WP_010277891.1 and WP_010277895.1 and WP_010277899.1)

42. Cysteate transport via ABC system
   ATP [cytosol] + H2O [cytosol] + L-Cysteate [extracellular space] -> ADP [cytosol] + H+ [cytosol] + Phosphate [cytosol] + L-Cysteate [cytosol]
   Genes: WP_010268206.1 and WP_010268208.1 and WP_010272770.1

43. L lysine transport out via proton antiport reversible
   L-Lysine [cytosol] + H+ [extracellular space] -> H+ [cytosol] + L-Lysine [extracellular space]
   Genes: WP_010273329.1

44. D malate transport in via proton symport
   H+ [extracellular space] + D-Malate [extracellular space] -> H+ [cytosol] + D-Malate [cytosol]

45. Maltose transport via ABC system, EC 3.6.3.19
   ATP [cytosol] + H2O [cytosol] + Maltose [extracellular space] -> ADP [cytosol] + H+ [cytosol] + Maltose [cytosol] + Phosphate [cytosol]
   Genes: (WP_010267946.1 and WP_010267947.1 and WP_010268167.1) or (WP_010269032.1 and WP_010273232.1 and WP_010274315.1) or (WP_010274145.1 and WP_010277922.1 and WP_026021534.1) or (WP_010276076.1 and WP_010277921.1 and WP_010277922.1)

46. MALTHPabc
   ATP [cytosol] + H2O [cytosol] + Maltoheptaose [extracellular space] -> ADP [cytosol] + H+ [cytosol] + Maltoheptaose [cytosol] + Phosphate [cytosol]
   Genes: WP_010269032.1 and WP_010273232.1 and WP_010274315.1

47. Maltotriose transport via ABC system, EC 3.6.3
   ATP [cytosol] + H2O [cytosol] + Maltotriose [extracellular space] -> ADP [cytosol] + H+ [cytosol] + Maltotriose [cytosol] + Phosphate [cytosol]
   Genes: WP_010276076.1 and WP_010277921.1 and WP_010277922.1

48. D-mannose transport via PEP:Pyr PTS
   Phosphoenolpyruvate [cytosol] + D-Mannose [extracellular space] -> D-Mannose 6-phosphate [cytosol] + Pyruvate [cytosol]
   Genes: WP_010272971.1 and WP_010274969.1 and WP_010276676.1 and WP_010276679.1 and WP_010276682.1

49. Mannotetraose transport via ABC transporter
   ATP [cytosol] + H2O [cytosol] + Mannotetraose [extracellular space] -> ADP [cytosol] + H+ [cytosol] + Phosphate [cytosol] + Mannotetraose [cytosol]

50. Melibiose transport via ABC system (import)
   ATP [cytosol] + H2O [cytosol] + Melibiose [extracellular space] -> ADP [cytosol] + H+ [cytosol] + Melibiose [cytosol] + Phosphate [cytosol]
   Genes: WP_010276076.1 and WP_010277921.1 and WP_010277922.1

51. Magnesium transport in/out via permease (no H+)
   Magnesium [extracellular space] -> Magnesium [cytosol]
   Genes: WP_010273374.1

52. Manganese transport via ABC system, EC 3.6.3.35
   ATP [cytosol] + H2O [cytosol] + Mn2+ [extracellular space] -> ADP [cytosol] + H+ [cytosol] + Mn2+ [cytosol] + Phosphate [cytosol]
   Genes: (WP_010274090.1 and WP_010274092.1) or (WP_010277826.1 and WP_010277829.1 and WP_026021546.1 and WP_081505230.1)

53. Manganese transport in via proton symport
   H+ [extracellular space] + Mn2+ [extracellular space] -> H+ [cytosol] + Mn2+ [cytosol]
   Genes: WP_010269219.1

54. Methanesulfonate transport via ABC system
   ATP [cytosol] + H2O [cytosol] + Methanesulfonate [extracellular space] -> ADP [cytosol] + H+ [cytosol] + Methanesulfonate [cytosol] + Phosphate [cytosol]
   Genes: WP_010268206.1 and WP_010268208.1 and WP_010272770.1

55. Ammonia ireversible transport (periplasm)
   H+ [periplasm] + Ammonium [periplasm] -> H+ [cytosol] + Ammonium [cytosol]
   Genes: WP_085980216.1

56. O-antigen unit (O5) translocase
   H+ [periplasm] + Undecaprenyl diphosphate galactose-rhamnose-mannose-abequose-acetyl [cytosol] -> H+ [cytosol] + Undecaprenyl diphosphate galactose-rhamnose-mannose-abequose-acetyl [periplasm]

57. O-antigen unit (O5) translocase
   Undecaprenyl diphosphate galactose-rhamnose-mannose-abequose-acetyl [periplasm] -> Undecaprenyl diphosphate galactose-rhamnose-mannose-abequose-acetyl [extracellular space]

58. Octadecanoate transport via proton symport
   H+ [periplasm] + Octadecanoate (n-C18:0) [periplasm] -> H+ [cytosol] + Octadecanoate (n-C18:0) [cytosol]

59. Octadecenoate transport via proton symport
   H+ [periplasm] + Octadecenoate (n-C18:1) [periplasm] -> H+ [cytosol] + Octadecenoate (n-C18:1) [cytosol]

60. Phosphate transport via ABC system, EC 3.6.3.27
   ATP [cytosol] + H2O [cytosol] + Phosphate [extracellular space] -> ADP [cytosol] + H+ [cytosol] + 2 Phosphate [cytosol]
   Genes: WP_010272026.1

61. Phosphate transport in/out via three Na+ symporter
   3 Sodium [extracellular space] + Phosphate [extracellular space] -> 3 Sodium [cytosol] + Phosphate [cytosol]
   Genes: WP_010268115.1 or WP_081505056.1

62. L-proline transport via ABC system
   ATP [cytosol] + H2O [cytosol] + L-Proline [extracellular space] -> ADP [cytosol] + H+ [cytosol] + Phosphate [cytosol] + L-Proline [cytosol]
   Genes: WP_010272522.1 and WP_010278433.1

63. O Phospho L serine transport in via proton symport
   H+ [extracellular space] + O-Phospho-L-serine [extracellular space] <-> H+ [cytosol] + O-Phospho-L-serine [cytosol]

64. D-ribose transport via ABC system, EC 3.6.3.17
   ATP [cytosol] + H2O [cytosol] + D-Ribose [extracellular space] -> ADP [cytosol] + H+ [cytosol] + Phosphate [cytosol] + D-Ribose [cytosol]
   Genes: WP_010269032.1 and WP_010273232.1 and WP_010274315.1

65. Sulfate transport in via proton symport
   H+ [extracellular space] + Sulfate [extracellular space] -> H+ [cytosol] + Sulfate [cytosol]
   Genes: WP_010268796.1 or WP_010268954.1

66. Sulfur diffusion
   Sulfur [extracellular space] <-> Sulfur [cytosol]
   Genes: none (spontaneous)

67. Tartrate/succinate antiporter
   Succinate [cytosol] + L-tartrate [extracellular space] <-> L-tartrate [cytosol] + Succinate [extracellular space]

68. Taurine transport via ABC system, EC 3.6.3.36
   ATP [cytosol] + H2O [cytosol] + Taurine [extracellular space] -> ADP [cytosol] + H+ [cytosol] + Phosphate [cytosol] + Taurine [cytosol]
   Genes: WP_010268206.1 and WP_010268208.1 and WP_010272770.1

69. Trehalose  transport via ABC system
   ATP [cytosol] + H2O [cytosol] + Trehalose [extracellular space] -> ADP [cytosol] + H+ [cytosol] + Phosphate [cytosol] + Trehalose [cytosol]
   Genes: WP_010269032.1 and WP_010273232.1 and WP_010274315.1

70. Tetradecanoate transport via proton symport
   H+ [periplasm] + Tetradecanoate (n-C14:0) [periplasm] -> H+ [cytosol] + Tetradecanoate (n-C14:0) [cytosol]

71. Uracil transport in via proton symport
   H+ [extracellular space] + Uracil [extracellular space] -> H+ [cytosol] + Uracil [cytosol]
   Genes: WP_010270704.1

72. Xanthine transport in via proton symport
   H+ [extracellular space] + Xanthine [extracellular space] -> H+ [cytosol] + Xanthine [cytosol]
   Genes: WP_010269298.1

73. D-xylose transport via ABC system
   ATP [cytosol] + H2O [cytosol] + D-Xylose [extracellular space] -> ADP [cytosol] + H+ [cytosol] + Phosphate [cytosol] + D-Xylose [cytosol]
   Genes: WP_010269032.1 and WP_010273232.1 and WP_010274315.1

74. Zinc transport out via antiport
   Zinc [cytosol] + H+ [extracellular space] + Potassium [extracellular space] -> H+ [cytosol] + Potassium [cytosol] + Zinc [extracellular space]
   Genes: WP_010277552.1

75. Zinc transport via ABC system, EC 3.6.3.5
   ATP [cytosol] + H2O [cytosol] + Zinc [extracellular space] -> ADP [cytosol] + H+ [cytosol] + Phosphate [cytosol] + Zinc [cytosol]
   Genes: (WP_010274090.1 and WP_010274092.1) or (WP_010274090.1 and WP_010274092.1 and WP_081505148.1)

Genes: WP_010269929.1, WP_010272971.1, WP_010274969.1, WP_010272241.1, WP_010272689.1, WP_010275656.1, WP_010277285.1, WP_010274301.1, WP_010269813.1, WP_010276330.1, WP_010277552.1, WP_010271722.1, WP_010271723.1, WP_010272522.1, WP_010278433.1, WP_010278429.1, WP_010278431.1, WP_010278435.1, WP_052310074.1, WP_081505173.1, WP_010268159.1, WP_010272743.1, WP_010267982.1, WP_010267983.1, WP_010267984.1, WP_010267985.1, WP_010268206.1, WP_010268208.1, WP_010272770.1, WP_010279899.1, WP_010277767.1, WP_010278574.1, WP_010268774.1, WP_010268776.1, WP_010268780.1, WP_010268868.1, WP_010275154.1, WP_010275561.1, WP_010275565.1, WP_010275214.1, WP_010277782.1, WP_010277787.1, WP_010276076.1, WP_010277921.1, WP_010277922.1, WP_010275189.1, WP_026021487.1, WP_010276676.1, WP_010276679.1, WP_010276682.1, WP_010269032.1, WP_010273232.1, WP_010274315.1, WP_010272546.1, WP_010269278.1, WP_010269280.1, WP_026021117.1, WP_010269250.1, WP_010269251.1, WP_010269253.1, WP_010272729.1, WP_010269002.1, WP_010277289.1, WP_026021403.1, WP_010268158.1, WP_010274641.1, WP_010275765.1, WP_042121918.1, WP_010277891.1, WP_010277895.1, WP_010277899.1, WP_010273329.1, WP_010267946.1, WP_010267947.1, WP_010268167.1, WP_010274145.1, WP_026021534.1, WP_010273374.1, WP_010274090.1, WP_010274092.1, WP_010277826.1, WP_010277829.1, WP_026021546.1, WP_081505230.1, WP_010269219.1, WP_085980216.1, WP_010272026.1, WP_010268115.1, WP_081505056.1, WP_010268796.1, WP_010268954.1, WP_010270704.1, WP_010269298.1, WP_081505148.1